blankName (saracardoso/Metabolic_Models): Sphingolipid metabolism
Organism: Homo sapiens
120 reactions and 134 genes.

1. MAR00738, EC 2.3.1.50
   H+ + palmitoyl-CoA + serine => 3-dehydrosphinganine + CO2 + CoA  (cytosol)
   Genes: SPTLC1 and SPTLC2 and SPTLC3
   Evidence: PMID 17023427, 9363775, 17331073, 11242114, 10722674, 12704216, 1317856

2. MAR00741, EC 1.1.1.102
   3-dehydrosphinganine + H+ + NADPH => NADP+ + sphinganine  (cytosol)
   Genes: KDSR
   Evidence: PMID 15328338, 1317856

3. MAR00744, EC 2.7.1.91
   ATP + sphinganine => ADP + H+ + sphinganine-1-phosphate  (cytosol)
   Genes: SPHK2 or DBP or SPHK1
   Evidence: PMID 10947957, 10751414, 10802064, 11410609, 2061324 Closed in the default model.

4. MAR00746, EC 3.1.3.4
   H2O + sphinganine-1-phosphate => Pi + sphinganine  (cytosol)
   Genes: PLPP1 or LPIN2 or LPIN3 or LPIN1 or PLPP2 or PLPP3
   Evidence: PMID 12411432, 12815058, 7575445 Closed in the default model.

5. MAR00750, EC 2.3.1.24
   sphinganine + acyl-CoA pool => CoA + dihydroceramide pool + H+  (cytosol)
   Genes: CERS4 or CERS5 or CERS2 or CERS3 or CERS6 or CERS1
   Evidence: PMID 16793762, 16100120, 18165233, 1317856, 9655376 Closed in the default model.

6. MAR00753, EC 3.5.1.23
   dihydroceramide pool + H2O <=> sphinganine + fatty acid pool  (cytosol)
   Genes: ACER3 or ASAH1 or ACER1 or ACER2 or ASAH2
   Evidence: PMID 12133002, 4475632, 5810070

7. MAR00754, EC 1.14.-.-
   dihydroceramide pool + H+ + NADPH + O2 => ceramide pool + 2 H2O + NADP+  (cytosol)
   Genes: DEGS1 or DEGS2
   Evidence: PMID 11937514, 9188692, 16137923, 9312549, 9677340, 8449895, 10880336, 10722759, 11937514, 8449895, 11937514, 10722759, 11937514, 8449895, 10880336, 10722759, 10880336 Closed in the default model.

8. MAR00736, EC 2.7.8.27
   ceramide pool + PC-LD pool => 1,2-diacylglycerol-LD-PC pool + SM pool  (cytosol)
   Genes: SGMS2 or SGMS1
   Evidence: PMID 17449912, 14685263, 19233134, 4339164, 4817756, 17982138

9. MAR00795, EC 3.1.4.12
   H2O + SM pool => ceramide pool + H+ + phosphocholine  (cytosol)
   Genes: SMPD3 or SMPD2 or SMPD4 or SMPD1 or ENPP7
   Evidence: PMID 10823942, 12885774, 37279 Closed in the default model.

10. MAR00758, EC 2.3.1.24
   ceramide pool + CoA + H+ => sphingosine + acyl-CoA pool  (cytosol)
   Genes: CERS4 or CERS5 or CERS2 or CERS3 or CERS6 or CERS1
   Evidence: PMID 17713573, 1317856, 9655376

11. MAR00773, EC 2.7.1.91
   ATP + sphingosine => ADP + H+ + sphingosine-1-phosphate  (cytosol)
   Genes: SPHK2 or DBP or SPHK1
   Evidence: PMID 10947957, 10751414, 10802064, 11410609, 2061324 Closed in the default model.

12. MAR00775, EC 3.1.3.4
   H2O + sphingosine-1-phosphate => Pi + sphingosine  (cytosol)
   Genes: PLPP1 or LPIN2 or LPIN3 or LPIN1 or PLPP2 or PLPP3
   Evidence: PMID 9705349 Closed in the default model.

13. MAR00779, EC 4.1.2.27
   sphingosine-1-phosphate => ethanolamine-phosphate + hexadecenal  (cytosol)
   Genes: SGPL1
   Evidence: PMID 18558101, 11018465, 2061324, 5432798 Closed in the default model.

14. MAR00748, EC 4.1.2.27
   ethanolamine-phosphate + hexadecanal => sphinganine-1-phosphate  (cytosol)
   Genes: SGPL1
   Evidence: PMID 8558101, 11018465, 2061324, 5432798 Closed in the default model.

15. MAR00781, EC 1.3.1.27
   H+ + hexadecenal + NADPH => hexadecanal + NADP+  (cytosol) Closed in the default model.

16. MAR00760, EC 2.7.1.138
   ATP + ceramide pool => ADP + ceramide-1P pool + H+  (cytosol)
   Genes: CERK
   Evidence: PMID 11956206

17. MAR00767, EC 3.1.3.4
   ceramide-1P pool + H2O => ceramide pool + Pi  (cytosol)
   Genes: PLPP1 or LPIN2 or PLPPR2 or PLPPR4 or PLPPR3 or LPIN3 or LPIN1 or PLPP2 or PLPP5 or PLPP3 or PLPP4
   Evidence: PMID 8403799

18. MAR00761, EC 2.4.1.80
   ceramide pool + UDP-glucose => glucosylceramide pool + H+ + UDP  (cytosol)
   Genes: UGCG
   Evidence: PMID 10856719

19. MAR00762, EC 3.2.1.45
   glucosylceramide pool + H2O => ceramide pool + glucose  (cytosol)
   Genes: GBA2 or GBA1 or GBA3
   Evidence: PMID 12133002, 4475632, 5810070

20. Ceramide Diffusion (MAR12040)
   ceramide pool [extracellular] <=> ceramide pool [cytosol]

21. MAR08245
   H2O + SM pool => sphingosylphosphorylcholine + fatty acid pool  (cytosol) Closed in the default model.

22. MAR08246, EC 3.1.4.12
   H2O + sphingosylphosphorylcholine => H+ + phosphocholine + sphingosine  (cytosol)
   Genes: SMPD3 or SMPD2 or SMPD4 or SMPD1 or ENPP7 Closed in the default model.

23. MAR08219
   dihydroceramide pool + NADP+ => ceramide pool + H+ + NADPH  (cytosol)
   Genes: DEGS1 or DEGS2 Closed in the default model.

24. MAR08220
   dihydroceramide pool + FAD => ceramide pool + FADH2  (cytosol)
   Genes: DEGS1 or DEGS2 Closed in the default model.

25. RE2675C (MAR03238)
   dihydroceramide pool + H+ + NADH + O2 => ceramide pool + 2 H2O + NAD+  (cytosol)
   Evidence: PMID 10722759, 10880336, 11937514, 8449895

26. MAR00763, EC 2.7.8.3
   CDP-choline + ceramide pool => CMP + H+ + SM pool  (endoplasmic reticulum)
   Evidence: PMID 10856719, 13610834 Closed in the default model.

27. MAR00783, EC 3.1.3.4
   H2O + sphingosine-1-phosphate => Pi + sphingosine  (extracellular)
   Genes: PLPP1 or PLPP2 or PLPP3
   Evidence: PMID 9705349 Closed in the default model.

28. MAR08147, EC 2.4.1.-
   glucosylceramide pool + UDP-galactose => H+ + LacCer pool + UDP  (Golgi apparatus)
   Genes: B3GNT3 Closed in the default model.

29. MAR08148, EC 2.4.1.228
   LacCer pool + UDP-galactose => globotriaosylceramide + H+ + UDP  (Golgi apparatus)
   Genes: A4GALT

30. MAR08149, EC 2.4.1.79
   globotriaosylceramide + UDP-N-acetyl-D-galactosamine => globoside + H+ + UDP  (Golgi apparatus)
   Genes: B3GALNT1

31. MAR08150, EC 2.4.1.-
   globoside + UDP-galactose => galactosylgloboside + H+ + UDP  (Golgi apparatus)
   Genes: B3GALT5 Closed in the default model.

32. MAR08151, EC 2.4.1.-
   galactosylgloboside + UDP-N-acetylglucosamine => glcnac-gal-globoside + H+ + UDP  (Golgi apparatus)
   Genes: B3GNT3 Closed in the default model.

33. MAR08152, EC 2.4.1.-
   glcnac-gal-globoside + UDP-galactose => gal-glcnac-gal-globoside + H+ + UDP  (Golgi apparatus)
   Genes: B3GNT3 Closed in the default model.

34. MAR08155, EC 2.4.99.4
   CMP-N-acetylneuraminate + galactosylgloboside => CMP + H+ + sialyl-galactosylgloboside  (Golgi apparatus)
   Genes: ST3GAL1 or ST3GAL4 or ST3GAL2 Closed in the default model.

35. MAR08156, EC 2.4.99.-
   CMP-N-acetylneuraminate + sialyl-galactosylgloboside => CMP + H+ + sialyl(1,3)-sialyl(2,6)-galactosylgloboside  (Golgi apparatus)
   Genes: ST6GALNAC2 Closed in the default model.

36. MAR08159, EC 2.4.99.-
   CMP-N-acetylneuraminate + sialyl-galactosylgloboside => CMP + H+ + sialyl(2,3)-sialyl(2,6)-galactosylgloboside  (Golgi apparatus)
   Genes: ST6GALNAC2 Closed in the default model.

37. MAR08162, EC 2.4.99.8
   CMP-N-acetylneuraminate + sialyl-galactosylgloboside => CMP + disialylgalactosylgloboside + H+  (Golgi apparatus)
   Genes: ST8SIA1 Closed in the default model.

38. MAR08221, EC 2.4.1.69
   galactosylgloboside + GDP-L-fucose => fucosyl-galactosylgloboside + GDP + H+  (Golgi apparatus)
   Genes: FUT1 or FUT2 Closed in the default model.

39. MAR08194, EC 2.4.1.-
   globoside + N-acetylgalactosamine => beta-GalNAc-globoside + H2O  (Golgi apparatus)
   Genes: B3GNT3 Closed in the default model.

40. MAR08198, EC 2.4.1.88
   globoside + UDP-N-acetyl-D-galactosamine => alpha-GalNAc-globoside + H+ + UDP  (Golgi apparatus)
   Genes: GBGT1

41. MAR08249, EC 2.4.1.-
   globotriaosylceramide + UDP-galactose => galthcrm heparan sulfate + H+ + UDP  (Golgi apparatus)
   Genes: B3GNT3 Closed in the default model.

42. MAR08250, EC 2.4.1.-
   galthcrm heparan sulfate + UDP-galactose => galgalthcrm heparan sulfate + H+ + UDP  (Golgi apparatus)
   Genes: B3GNT3 Closed in the default model.

43. MAR08251, EC 2.4.1.-
   galgalthcrm heparan sulfate + UDP-galactose => galgalgalthcrm heparan sulfate + H+ + UDP  (Golgi apparatus)
   Genes: B3GNT3 Closed in the default model.

44. MAR08165, EC 2.4.1.92
   LacCer pool + UDP-N-acetyl-D-galactosamine => GA2 + H+ + UDP  (Golgi apparatus)
   Genes: B4GALNT1 Closed in the default model.

45. MAR08166, EC 2.4.1.62
   GA2 + UDP-galactose => GA1 + H+ + UDP  (Golgi apparatus)
   Genes: B3GALT4

46. MAR08167, EC 2.4.99.4
   CMP-N-acetylneuraminate + GA1 => CMP + GM1b + H+  (Golgi apparatus)
   Genes: ST3GAL1 or ST3GAL4 or ST3GAL2

47. MAR08168, EC 2.4.99.-, 2.4.99.7
   CMP-N-acetylneuraminate + GM1b => CMP + GD1alpha + H+  (Golgi apparatus)
   Genes: ST6GALNAC5 or ST6GALNAC4 or ST6GALNAC6 or ST6GALNAC3 Closed in the default model.

48. MAR08169, EC 2.4.99.-
   CMP-N-acetylneuraminate + GD1alpha => CMP + GT1aalpha + H+  (Golgi apparatus)
   Genes: ST6GALNAC2 Closed in the default model.

49. MAR08170, EC 2.4.99.-
   CMP-N-acetylneuraminate + GT1aalpha => CMP + GQ1balpha + H+  (Golgi apparatus)
   Genes: ST6GALNAC2

50. MAR08171, EC 2.4.99.-
   CMP-N-acetylneuraminate + GM1b => CMP + GD1c + H+  (Golgi apparatus)
   Genes: ST8SIA5
   Evidence: PMID 9199191

51. MAR08172, EC 2.4.99.-
   CMP-N-acetylneuraminate + GA2 => CMP + GM2alpha + H+  (Golgi apparatus)
   Genes: ST6GALNAC2 Closed in the default model.

52. MAR08173, EC 2.4.1.-
   GM2alpha + UDP-galactose => GM1alpha + H+ + UDP  (Golgi apparatus)
   Genes: B3GNT3 Closed in the default model.

53. MAR08174, EC 2.4.99.-
   CMP-N-acetylneuraminate + GM1alpha => CMP + GD1beta + H+  (Golgi apparatus)
   Genes: ST6GALNAC2 Closed in the default model.

54. MAR08184, EC 2.4.99.9
   CMP-N-acetylneuraminate + LacCer pool => CMP + GM3 + H+  (Golgi apparatus)
   Genes: ST3GAL5

55. MAR08179
   CMP-N-acetylneuraminate + GM3 => CMP + GD3 + H+  (Golgi apparatus)
   Genes: ST8SIA1

56. MAR08180, EC 2.4.99.-
   CMP-N-acetylneuraminate + GD3 => CMP + GT3 + H+  (Golgi apparatus)
   Genes: ST8SIA5
   Evidence: PMID 9199191

57. MAR08192, EC 2.4.1.92
   GT3 + UDP-N-acetyl-D-galactosamine => GT2 + H+ + UDP  (Golgi apparatus)
   Genes: B4GALNT1

58. MAR08187, EC 2.4.1.62
   GT2 + UDP-galactose => GT1c + H+ + UDP  (Golgi apparatus)
   Genes: B3GALT4

59. MAR08176, EC 2.4.99.-
   CMP-N-acetylneuraminate + GT1c => CMP + GQ1c + H+  (Golgi apparatus)
   Genes: ST6GALNAC2

60. MAR08177, EC 2.4.99.-
   CMP-N-acetylneuraminate + GQ1c => CMP + GP1c + H+  (Golgi apparatus)
   Genes: ST8SIA5
   Evidence: PMID 1606358 Closed in the default model.

61. MAR08183, EC 2.4.99.-
   CMP-N-acetylneuraminate + GQ1c => CMP + GP1calpha + H+  (Golgi apparatus)
   Genes: ST8SIA5

62. MAR08228
   acetyl-CoA + GT3 => 9-O-acetylated-GT3 + CoA  (Golgi apparatus)
   Genes: SLC33A1 Closed in the default model.

63. MAR08191, EC 2.4.1.92
   GD3 + UDP-N-acetyl-D-galactosamine => GD2 + H+ + UDP  (Golgi apparatus)
   Genes: B4GALNT1

64. MAR08186, EC 2.4.1.62
   GD2 + UDP-galactose => GD1b + H+ + UDP  (Golgi apparatus)
   Genes: B3GALT4

65. MAR08189, EC 2.4.99.4
   CMP-N-acetylneuraminate + GD1b => CMP + GT1b + H+  (Golgi apparatus)
   Genes: ST3GAL1 or ST3GAL4 or ST3GAL2

66. MAR08178, EC 2.4.99.-
   CMP-N-acetylneuraminate + GT1b => CMP + GQ1balpha + H+  (Golgi apparatus)
   Genes: ST6GALNAC6

67. MAR08181, EC 2.4.99.-
   CMP-N-acetylneuraminate + GT1b => CMP + GQ1b + H+  (Golgi apparatus)
   Genes: ST8SIA5
   Evidence: PMID 9199191 Closed in the default model.

68. MAR08226
   acetyl-CoA + GD3 => 9-O-acetylated-GD3 + CoA  (Golgi apparatus)
   Genes: SLC33A1 Closed in the default model.

69. MAR08190, EC 2.4.1.92
   GM3 + UDP-N-acetyl-D-galactosamine => GM2 + H+ + UDP  (Golgi apparatus)
   Genes: B4GALNT1 Closed in the default model.

70. MAR08185, EC 2.4.1.62
   GM2 + UDP-galactose => GM1 + H+ + UDP  (Golgi apparatus)
   Genes: B3GALT4

71. MAR08188, EC 2.4.99.4
   CMP-N-acetylneuraminate + GM1 => CMP + GD1a + H+  (Golgi apparatus)
   Genes: ST3GAL1 or ST3GAL4 or ST3GAL2

72. MAR08175, EC 2.4.99.-
   CMP-N-acetylneuraminate + GD1a => CMP + GT1aalpha + H+  (Golgi apparatus)
   Genes: ST6GALNAC6

73. MAR08182, EC 2.4.99.-
   CMP-N-acetylneuraminate + GD1a => CMP + GT1a + H+  (Golgi apparatus)
   Genes: ST8SIA5
   Evidence: PMID 9199191 Closed in the default model.

74. MAR08197
   beta-GalNAc-globoside + H+ + UDP => globoside + UDP-N-acetyl-D-galactosamine  (lysosome) Closed in the default model.

75. MAR08201, EC 3.2.1.49
   alpha-GalNAc-globoside + H+ + UDP => globoside + UDP-N-acetyl-D-galactosamine  (lysosome)
   Genes: NAGA

76. MAR00786, EC 3.2.1.23
   H2O + LacCer pool => galactose + glucosylceramide pool  (lysosome)
   Genes: LCT and GLB1L and GLB1 and TMPPE

77. MAR08206, EC 2.8.2.11
   D-galactosyl-N-acylsphingosine + PAPS => H+ + PAP + sulfatide galactocerebroside  (Golgi apparatus)
   Genes: GAL3ST1 Closed in the default model.

78. MAR08209
   H2O + sulfatide galactocerebroside => D-galactosyl-N-acylsphingosine + H+ + sulfate  (lysosome)
   Genes: ARSA Closed in the default model.

79. MAR08210, EC 3.2.1.46
   D-galactosyl-N-acylsphingosine + H2O => ceramide pool + galactose  (lysosome)
   Genes: GALC Closed in the default model.

80. MAR08211
   ceramide pool + H2O => sphingosine + fatty acid pool  (lysosome)
   Genes: ASAH1

81. MAR08212, EC 2.8.2.11
   digalactosylceramide + PAPS => digalactosylceramidesulfate + H+ + PAP  (Golgi apparatus)
   Genes: GAL3ST1 Closed in the default model.

82. MAR08217, EC 3.2.1.22
   digalactosylceramide + H2O => D-galactosyl-N-acylsphingosine + galactose  (lysosome)
   Genes: GLA Closed in the default model.

83. MAR08224
   acetyl-CoA + GD3 => 9-O-acetylated-GD3 + CoA  (cytosol)
   Genes: SLC33A1 Closed in the default model.

84. MAR08227
   acetyl-CoA + GT3 => 9-O-acetylated-GT3 + CoA  (cytosol)
   Genes: SLC33A1 Closed in the default model.

85. MAR08233, EC 3.1.3.-
   H2O + sphinganine-1-phosphate => Pi + sphinganine  (endoplasmic reticulum)
   Genes: SGPP1

86. MAR08235, EC 3.1.3.-
   H2O + sphingosine-1-phosphate => Pi + sphingosine  (endoplasmic reticulum)
   Genes: SGPP1

87. MAR08238, EC 4.1.2.27
   H2O + sphingosine-1-phosphate => ethanolamine-phosphate + H+ + palmitate  (endoplasmic reticulum)
   Genes: SGPL1 Closed in the default model.

88. MAR08248, EC 2.4.1.80
   ceramide pool + UDP-glucose => glucosylceramide pool + H+ + UDP  (endoplasmic reticulum)
   Genes: UGCG

89. MAR00765, EC 2.4.1.-
   glucosylceramide pool + UDP-galactose => H+ + LacCer pool + UDP  (endoplasmic reticulum)
   Genes: GLT8D1 or B4GALT7 or PIGV or PIGB or POMGNT1 or B4GALT1 or UGGT2 or GALNTL5 or GALNT7 or B4GALT2 or A4GNT or B4GALT6 or PIGZ or GLT8D2 or B4GALT4 or GCNT7 or STT3A or UGGT1 or B4GALNT3 or PIGM or OGT or GBGT1 or B3GNT7 or B4GALT5 or B4GALT3 or B3GALT2 or B3GALNT2 or POGLUT1 or STT3B or B4GALNT2 or MGAT5B or B3GNT2 or B3GALT1 or FUT9 or POFUT3 or QTGAL or B3GNT4 or B3GNT5 or B3GNT8 or B3GNT3 or FUT7 or B4GALNT4 or B3GALT5 or B3GLCT or ALG1L1P or FUT4 or POFUT4 or B3GNT6 or GLT6D1 or MGAT4D or B3GNT9 or ALG1L2
   Evidence: PMID 10856719

90. Beta-1, 4 N-Acetylgalactosaminyltransferase (MAR01351), EC 2.4.1.92
   UDP-N-acetyl-D-galactosamine + Galactosyl Glucosyl Ceramide => GA2 + H+ + UDP  (Golgi apparatus)
   Genes: B4GALNT1
   Evidence: PMID 1601877, 8702839

91. Beta-Galactosidase, Lysosomal (MAR12036)
   H2O + Ganglioside Gm1 => galactose + GM2  (lysosome)
   Genes: CTSA or GALNS or GLB1 or GM2A or PSAP or NEU1 Closed in the default model.

92. Hexosaminidase A, Lysosomal (MAR12061)
   GM2 + H2O => GM3 + N-acetylgalactosamine  (lysosome)
   Genes: HEXB and GM2A and HEXA

93. Sialidase, Lysosomal (Neu1) (MAR12065)
   GM3 + H2O => N-acetylneuraminate + Galactosyl Glucosyl Ceramide  (lysosome)
   Genes: CTSA and GALNS and GLB1 and NEU1

94. Beta-Galactosidase, Lysosomal (MAR12037)
   H2O + GA1 => galactose + GA2  (lysosome)
   Genes: CTSA or GALNS or GLB1 or GM2A or PSAP or NEU1

95. Hexosaminidase A;Lysosomal Or Hexosaminidase B;Lysosomal (MAR12064)
   H2O + GA2 => N-acetylgalactosamine + Galactosyl Glucosyl Ceramide  (lysosome)
   Genes: (HEXB and GM2A and HEXA) or (HEXB and GM2A)

96. Beta-Galactosidase, Lysosomal (MAR12038)
   H2O + GD1b => galactose + GD2  (lysosome)
   Genes: GLB1

97. Hexosaminidase A, Lysosomal (MAR12062)
   H2O + GD2 => N-acetylgalactosamine + GD3  (lysosome)
   Genes: HEXB and HEXA

98. Alpha-Galactosidase, Lysosomal (MAR12053)
   globotriaosylceramide + H2O => galactose + Galactosyl Glucosyl Ceramide  (lysosome)
   Genes: GLA and PSAP

99. Sialidase, Cytosol (Neu2) (MAR12066)
   GD1a + H2O => N-acetylneuraminate + Ganglioside Gm1  (cytosol)
   Genes: NEU2 Closed in the default model.

100. Sialidase, Cytosol (Neu2) (MAR12068)
   H2O + Ganglioside Gm1 => GA1 + N-acetylneuraminate  (cytosol)
   Genes: NEU2

101. Sialidase, Cytosol (Neu2) (MAR12067)
   GD1b + H2O => N-acetylneuraminate + Ganglioside Gm1  (cytosol)
   Genes: NEU2

102. Sialidase, Plasma Membrane (Neu3) (MAR12069)
   GD1c + H2O => N-acetylneuraminate + GM1b  (extracellular) Closed in the default model.

103. Sialidase, Plasma Membrane (Neu3) (MAR12078)
   H2O + GM1b => N-acetylneuraminate + GA1  (extracellular)
   Genes: NEU3 Closed in the default model.

104. Sialidase, Plasma Membrane (Neu3) (MAR12071)
   H2O + GD1a => N-acetylneuraminate + Ganglioside Gm1  (extracellular)
   Genes: NEU3 Closed in the default model.

105. Sialidase, Plasma Membrane (Neu3) (MAR12075)
   GQ1b + H2O => N-acetylneuraminate + GT1b  (extracellular)
   Genes: NEU3 Closed in the default model.

106. Sialidase, Plasma Membrane (Neu3) (MAR12073)
   H2O + GT1b => N-acetylneuraminate + GD1b  (extracellular)
   Genes: NEU3 Closed in the default model.

107. Sialidase, Plasma Membrane (Neu3) (MAR12072)
   H2O + GD1b => N-acetylneuraminate + Ganglioside Gm1  (extracellular)
   Genes: NEU3 Closed in the default model.

108. Sialidase, Plasma Membrane (Neu3) (MAR12076)
   H2O + GD2 => GM2 + N-acetylneuraminate  (extracellular)
   Genes: NEU3 Closed in the default model.

109. Hexosaminidase A, Plasma Membrane (MAR12063)
   H2O + GM2 => N-acetylgalactosamine + GM3  (extracellular)
   Genes: HEXB and GM2A and HEXA

110. Sialidase, Plasma Membrane (Neu3) (MAR12070)
   H2O + GM3 => N-acetylneuraminate + Galactosyl Glucosyl Ceramide  (extracellular)
   Genes: NEU3

111. Beta-Galactosidase, Plasma Membrane (MAR12035)
   H2O + Galactosyl Glucosyl Ceramide => galactose + glucosylceramide pool  (extracellular)
   Genes: GLB1

112. MAR00766, EC 3.2.1.23
   galactose + glucosylceramide pool => H2O + LacCer pool  (extracellular)
   Genes: LCT or GLB1L or GLB1
   Evidence: PMID 12133002, 4475632, 5810070

113. Beta-Glucosidase, Plasma Membrane (Gba2) (MAR12050)
   glucosylceramide pool + H2O => glucose + ceramide pool  (extracellular)
   Genes: GBA2 Closed in the default model.

114. Sphingomyelin Synthase 2 (MAR12079)
   PC-LD pool + ceramide pool => SM pool + 1,2-diacylglycerol-LD-PC pool  (extracellular)
   Genes: SGMS2 Closed in the default model.

115. Alpha-N-Acetylneuraminate Alpha-2, 8-Sialyltransferase (MAR12087)
   GM3 + CMP-N-acetylneuraminate => CMP + H+ + GD3  (extracellular)
   Genes: ST8SIA4

116. Sialidase, Plasma Membrane (Neu3) (MAR12074)
   H2O + GD3 => N-acetylneuraminate + GM3  (extracellular)
   Genes: NEU3 Closed in the default model.

117. MAR00735, EC 2.7.8.27
   ceramide pool + PC-LD pool => SM pool + 1,2-diacylglycerol-LD-PC pool  (Golgi apparatus)
   Genes: SGMS2 or SGMS1
   Evidence: PMID 17449912, 14976195, 14685263, 4339164, 4817756

118. MAR08242, EC 3.1.4.12
   H2O + SM pool => ceramide pool + H+ + phosphocholine  (Golgi apparatus)
   Genes: SMPD3

119. Sphingomyelin Synthase (MAR12080)
   ceramide pool + PC-LD pool => SM pool + 1,2-diacylglycerol-LD-PC pool  (nucleus)

120. Neutral Sphingomyelinase (MAR12086)
   H2O + SM pool => H+ + ceramide pool + phosphocholine  (nucleus)
   Genes: SMPD3

Genes: SGMS2, SGMS1, SPTLC1, SPTLC2, SPTLC3, KDSR, SPHK2, DBP, SPHK1, PLPP1, LPIN2, LPIN3, LPIN1, PLPP2, PLPP3, SGPL1, CERS4, CERS5, CERS2, CERS3, CERS6, CERS1, ACER3, ASAH1, ACER1, ACER2, ASAH2, DEGS1, DEGS2, CERK, UGCG, GBA2, GBA1, GBA3, GLT8D1, B4GALT7, PIGV, PIGB, POMGNT1, B4GALT1, UGGT2, GALNTL5, GALNT7, B4GALT2, A4GNT, B4GALT6, PIGZ, GLT8D2, B4GALT4, GCNT7, STT3A, UGGT1, B4GALNT3, PIGM, OGT, GBGT1, B3GNT7, B4GALT5, B4GALT3, B3GALT2, B3GALNT2, POGLUT1, STT3B, B4GALNT2, MGAT5B, B3GNT2, B3GALT1, FUT9, POFUT3, QTGAL, B3GNT4, B3GNT5, B3GNT8, B3GNT3, FUT7, B4GALNT4, B3GALT5, B3GLCT, ALG1L1P, FUT4, POFUT4, B3GNT6, GLT6D1, MGAT4D, B3GNT9, ALG1L2, LCT, GLB1L, GLB1, PLPPR2, PLPPR4, PLPPR3, PLPP5, PLPP4, SMPD3, SMPD2, SMPD4, SMPD1, ENPP7, A4GALT, B3GALNT1, ST3GAL1, ST3GAL4, ST3GAL2, ST6GALNAC2, ST8SIA1, B4GALNT1, B3GALT4, ST6GALNAC5, ST6GALNAC4, ST6GALNAC6, ST6GALNAC3, ST8SIA5, ST3GAL5, NAGA, TMPPE, GAL3ST1, ARSA, GALC, GLA, FUT1, FUT2, SLC33A1, SGPP1, CTSA, GALNS, GM2A, PSAP, NEU1, HEXB, HEXA, NEU2, NEU3, ST8SIA4